Pyrimidine catabolism in Streptococcus agalactiae FSL C1 494
Subsystem of AGORA2 Streptococcus agalactiae FSL C1 494, a genome-scale metabolic model of Streptococcus agalactiae FSL C1 494, version 2.01. It holds 12 reactions and 12 genes.

1. ATP:2-deoxy-5-hydroxymethylcytidine-5-diphosphate phosphotransferase (2DOHMC5DPT)
   2-Deoxy-5-hydroxymethylcytidine-5-diphosphate + ATP <=> 2-Deoxy-5-hydroxymethylcytidine-5-triphosphate + ADP  (cytosol)
   Genes: WP_000438312.1

2. dCMP deaminase irreversible (DCMPDAi)
   dCMP + H2O + H+ => dUMP + Ammonium  (cytosol)
   Genes: SAG0024_RS116645

3. 5-Nucleotidase (dUMP) (NTD1), EC 3.1.3.5, 3.1.3.89
   dUMP + H2O => Deoxyuridine + phosphate  (cytosol)
   Genes: SAG0024_RS122375

4. dCTP aminohydrolase (dUMP-forming) (DCTPAH)
   dCTP + 2 H2O => dUMP + Ammonium + Diphosphate  (cytosol)
   Genes: WP_000526762.1 or SAG0024_RS118410

5. DUTP Diphosphatase (DUTPDP), EC 3.6.1.-, 3.6.1.23, 3.6.1.9
   dUTP + H2O => dUMP + H+ + Diphosphate  (cytosol)
   Genes: SAG0024_RS113980 or (SAG0024_RS113845 or WP_000905327.1)

6. 5-Nucleotidase (UMP) (NTD2), EC 3.1.3.5
   H2O + UMP => phosphate + Uridine  (cytosol)
   Genes: SAG0024_RS122375

7. Pyrimidine-Nucleoside Phosphorylase (Uracil) (PYNP2r), EC 2.4.2.2, 2.4.2.3
   phosphate + Uridine <=> alpha-D-Ribose 1-phosphate + uracil  (cytosol)
   Genes: udp [WP_001182060.1] or SAG0024_RS115875 or SAG0024_RS120760

8. 5-Nucleotidase (dCMP) (NTD3), EC 3.1.3.5, 3.1.3.89
   dCMP + H2O => Deoxycytidine + phosphate  (cytosol)
   Genes: SAG0024_RS122375

9. Deoxycytidine Deaminase (DCYTD), EC 3.5.4.5
   Deoxycytidine + H2O + H+ => Deoxyuridine + Ammonium  (cytosol)
   Genes: (SAG0024_RS118410 or WP_000526762.1) or SAG0024_RS115355

10. 5-Nucleotidase (CMP) (NTD4), EC 3.1.3.5, 3.1.3.91
   CMP + H2O => Cytidine + phosphate  (cytosol)
   Genes: SAG0024_RS122375

11. Cytidine Deaminase (CYTD), EC 3.5.4.5
   Cytidine + H2O + H+ => Ammonium + Uridine  (cytosol)
   Genes: (SAG0024_RS118410 or WP_000526762.1) or SAG0024_RS115355

12. 5-Nucleotidase (dTMP) (NTD5), EC 3.1.3.35, 3.1.3.5, 3.1.3.89
   dTMP + H2O => phosphate + Thymidine  (cytosol)
   Genes: SAG0024_RS122375